A KEGG organism pathway
Organism: Bifidobacterium longum subsp. longum JDM301 (Prokaryotes > Bacteria > Actinomycetota > Bifidobacterium)
Genes are placed on KEGG's reference pathway by orthology. The organism may not use every step.

## Reactions
  1-Hydroxymethylnaphthalene => 1-Naphthaldehyde. 1-Hydroxymethylnaphthalene + NAD+ <=> 1-Naphthaldehyde + NADH + H+ (R06917, EC 1.1.1.1). Catalysed by acetaldehyde dehydrogenase / alcohol dehydrogenase: BLJ_1756.
  (2-Naphthyl)methanol => 2-Naphthaldehyde. (2-Naphthyl)methanol + NAD+ <=> 2-Naphthaldehyde + NADH + H+ (R06927, EC 1.1.1.1). Catalysed by acetaldehyde dehydrogenase / alcohol dehydrogenase: BLJ_1756.

This pathway is Naphthalene degradation - Bifidobacterium longum subsp. longum JDM301.
KEGG pathway bll00626
Class: Metabolism > Xenobiotics biodegradation and metabolism
